Organism: Escherichia coli W
Category: Metabolite Pathway / Metabolic
Propagated by homology from SMP0000847

Description:
Glycolic acid is introduced into the cytoplasm through either a glycolate / lactate:H+ symporter or a acetate / glycolate transporter. Once inside, glycolic acid reacts with an oxidized electron-transfer flavoprotein through a glycolate oxidase resulting in a reduced acceptor and glyoxylic acid. Glyoxylic acid can also be obtained from the introduction of glyoxylic acid. It can also be obtained from the metabolism of (S)-allantoin. S-allantoin is introduced into the cytoplasm through a purine and pyrimidine transporter(allantoin specific). Once inside, the compound reacts with water through a allantoinase resulting in hydrogen ion and allantoic acid. Allantoic acid then reacts with water and hydrogen ion through a allantoate amidohydrolase resulting in a carbon dioxide, ammonium and S-ureidoglycine. The latter compound reacts with water through a S-ureidoglycine aminohydrolase resulting in ammonium and S-ureidoglycolic acid which in turn reacts with a Ureidoglycolate lyase resulting in urea and glyoxylic acid. Glyoxylic acid can either be metabolized into L-malic acid by a reaction with acetyl-CoA and Water through a malate synthase G which also releases hydrogen ion and Coenzyme A. L-malic acid is then incorporated into the TCA cycle. Glyoxylic acid can also be metabolized by glyoxylate carboligase, releasing a carbon dioxide and tartronate semialdehyde. The latter compound is then reduced by an NADH driven tartronate semialdehyde reductase 2 resulting in glyceric acid. Glyceric acid is phosphorylated by a glycerate kinase 2 resulting in a 3-phosphoglyceric acid. This compound is then integrated into various other pathways: cysteine biosynthesis, serine biosynthesis and glycolysis and pyruvate dehydrogenase.

References:
PMID 10601204, PMID 9278503, PMID 16738553, PMID 1705543, PMID 7925370, PMID 8606183, PMID 16397293

Pathway: Glycolate and Glyoxylate Degradation (SMP0413461)